iB21_1397 (pascalaldo/bigg_models_data), a genome-scale metabolic model of an organism or community that the file does not name: subsystems with one or two reactions

Alternate Carbon metabolism
- 2,4-Dihydroxyhept-2-enedioate → Succinic semialdehyde + Pyruvate in the cytosol. 2,4-dihydroxyhept-2-ene-1,7-dioic acid aldolase (EC 4.1.2, 4.1.2.52), encoded by B21_04191 and B21_02130.

Transport Outer Membrane
- Salmochelin-S4-Fe-III [extracellular space] + H+ [periplasm] → Salmochelin-S4-Fe-III [periplasm] + H+ [cytosol]. Salmochelin S4 Fe III transport via ton system extracellular, encoded by (B21_00539 or B21_02043) and (B21_01236 and B21_02829 and B21_02830).

Histidine metabolism
- Urocanate + H2O → 4-Imidazolone-5-propanoate in the cytosol. urocanate hydratase, no gene assigned. Closed in the default model.

Translation
- alpha-D-Ribose 5-phosphate + Uracil + 2 H+ → H2O + Pseudouridine 5-phosphate in the cytosol. Pseudouridylate synthase, encoded by B21_02448.

Tyrosine metabolism
- H2O + 2-Oxohept-3-ene-1,7-dioate → 2,4-Dihydroxyhept-2-enedioate in the cytosol. 2-oxo-hept-3-ene-1,7-dioate hydratase (EC 4.2.1.-), encoded by B21_04192.

Tryptophan metabolism
- 2-Oxoglutarate + L-Tryptophan ⇌ L-Glutamate + Indolepyruvate in the cytosol. tryptophan transaminase (EC 2.6.1.27), encoded by B21_03886.

Benzoate degradation
- CoA + 3-Oxoadipyl-CoA → Succinyl-CoA + Acetyl-CoA in the cytosol. 3-oxoadipyl-CoA thiolase (EC 2.3.1.16, 2.3.1.174), encoded by B21_02655.

purine metabolism
- dAMP + ATP ⇌ dADP + ADP in the cytosol. adenylate kinase, encoded by B21_00430.

penicillin breakdown
- Penicillin G [extracellular space] ⇌ Penicillin G [periplasm]. Penicillin transport via outer membrane porin, encoded by B21_00241 or B21_00940 or B21_01360 or ompC.
- 6 Aminopenicillanic acid [extracellular space] ⇌ 6 Aminopenicillanic acid [periplasm]. 6 aminopenicillanic acid transport via outer membrane porin, encoded by B21_00241 or B21_00940 or B21_01360 or ompC.

Lipopolysaccharide Biosynthesis Recycling
- 1' Phosphoethanolamin lipidIVa + periplasmic lipid A binding protein → 1' Phosphoethanolamin lipidIVa in the periplasm. phosphoethanolamine lipid IVa transport via vector periplasm to extracellular, encoded by (B21_03017 and B21_04091 and B21_04092) or (B21_03017 and B21_04091 and B21_04092 and B21_03015).
- 1' Phosphoethanolamin lipidIVa [periplasm] → periplasmic lipid A binding protein [periplasm] + 1' Phosphoethanolamin lipidIVa [extracellular space]. phosphoethanolamine lipid IVa transport via vector periplasm to extracellular, encoded by B21_00057 and B21_00599.